One subsystem of Path2Models BMID000000140506, a genome-scale metabolic model of Nakamurella multipartita (strain ATCC 700099 / DSM 44233 / JCM 9543 / Y-104): 27 reactions and 55 genes.
The model assigns no subsystems; reactions are grouped by the KEGG pathway of their KEGG reaction, so a group may be only a fragment of its pathway. Arrows are two-way because the pipeline did not curate directions.

- H(+) + phosphate + L-selenocysteinyl-tRNA(Sec) <-> selenophosphate + L-seryl-tRNA(Sec) in the intracellular. selenophosphate:L-seryl-tRNASec selenium transferase (EC 2.9.1.1), encoded by Namu_5281 or MetaCyc_GHQL_5322_MONOMER.
- H(+) + ATP + L-serine + tRNA(Sec) <-> diphosphate(3-) + AMP + L-seryl-tRNA(Sec) in the intracellular. L-serine:tRNASec ligase (AMP-forming) (EC 6.1.1.11), encoded by Namu_0231 or MetaCyc_GHQL_234_MONOMER.
- ATP + L-glutamate + tRNA(Glu) <-> diphosphate(3-) + AMP + L-glutamyl-tRNA(Glu) in the intracellular. L-glutamate:tRNA(Glu) ligase (AMP-forming) (EC 6.1.1.17, 6.1.1.24), encoded by Namu_0570 or Namu_1475 or MetaCyc_GHQL_1492_MONOMER or MetaCyc_GHQL_577_MONOMER.
- H2O + ATP + L-glutamine zwitterion + L-glutamyl-tRNA(Glu) <-> 2 H(+) + ADP + L-glutamate + Gln-tRNA(Gln) + phosphate in the intracellular. Glu-tRNA(Gln):L-glutamine amido-ligase(ADP-forming) (EC 6.3.5.7), encoded by Namu_0017 or Namu_1460 or Namu_1461 or Namu_1462 or MetaCyc_GHQL_1477_MONOMER or MetaCyc_GHQL_1479_MONOMER.
- H(+) + diphosphate(3-) + AMP + Gln-tRNA(Gln) <-> ATP + L-glutamine zwitterion + tRNA(Gln) in the intracellular. L-Glutamine:tRNA(Gln) ligase (AMP-forming) (EC 6.1.1.18), no gene assigned.
- H2O + ATP + L-glutamine zwitterion + L-aspartyl-tRNA(Asn) <-> 2 H(+) + ADP + L-glutamate + Asn-tRNA(Asn) + phosphate in the intracellular. Asp-tRNA(Asn):L-glutamine amido-ligase (ADP-forming) (EC 6.3.5.6), encoded by Namu_0017 or Namu_1460 or Namu_1461 or Namu_1462 or MetaCyc_GHQL_1477_MONOMER or MetaCyc_GHQL_1479_MONOMER.
- H(+) + diphosphate(3-) + AMP + Asn-tRNA(Asn) <-> L-asparagine zwitterion + ATP + tRNA(Asn) in the intracellular. L-Asparagine:tRNA(Asn) ligase (AMP-forming) (EC 6.1.1.22), no gene assigned.
- ATP + L-aspartate(1-) + tRNA(Asn) <-> diphosphate(3-) + AMP + L-aspartyl-tRNA(Asn) in the intracellular. L-Aspartate:tRNAAsp ligase (AMP-forming) (EC 6.1.1.-, 6.1.1.23), no gene assigned.
- ATP + L-aspartate(1-) + tRNA(Asp) <-> diphosphate(3-) + AMP + L-aspartyl-tRNA(Asn) in the intracellular. L-Aspartate:tRNA(Asp) ligase (AMP-forming) (EC 6.1.1.12, 6.1.1.23), encoded by Namu_3335 or MetaCyc_GHQL_3364_MONOMER.
- H(+) + diphosphate(3-) + AMP + L-isoleucyl-tRNA(Ile) <-> L-isoleucine zwitterion + ATP + tRNA(Ile) in the intracellular. L-Isoleucine:tRNA(Ile) ligase (AMP-forming) (EC 6.1.1.5), encoded by Namu_3793 or MetaCyc_GHQL_3820_MONOMER.
- H(+) + diphosphate(3-) + AMP + L-histidyl-tRNA(His) <-> L-histidine zwitterion + ATP + tRNA(His) in the intracellular. L-Histidine:tRNA(His) ligase (AMP-forming) (EC 6.1.1.21), encoded by Namu_3356 or MetaCyc_GHQL_3385_MONOMER.
- H(+) + diphosphate(3-) + AMP + L-phenylalanyl-tRNA(Phe) <-> ATP + tRNA(Phe) + L-phenylalanine in the intracellular. L-Phenylalanine:tRNA(Ala) ligase (AMP-forming) (EC 6.1.1.20), encoded by Namu_4136 or Namu_4137 or MetaCyc_GHQL_4170_MONOMER or MetaCyc_GHQL_4171_MONOMER.
- 2 H(+) + diphosphate(3-) + AMP + Arg-tRNA(Arg) <-> ATP + L-argininium(1+) + tRNA(Arg) in the intracellular. L-Arginine:tRNA(Arg) ligase (AMP-forming) (EC 6.1.1.19), encoded by Namu_2092 or MetaCyc_GHQL_2122_MONOMER.
- H(+) + ATP + L-cysteine zwitterion + tRNA(Cys) <-> diphosphate(3-) + AMP + L-cysteinyl-tRNA(Cys) in the intracellular. L-Cysteine:tRNA(Cys) ligase (AMP-forming) (EC 6.1.1.16), encoded by Namu_2573 or Namu_4925 or MetaCyc_GHQL_2603_MONOMER or MetaCyc_GHQL_2809_MONOMER or MetaCyc_GHQL_4964_MONOMER.
- H(+) + diphosphate(3-) + AMP + glycyl-tRNA(Gly) <-> glycine + ATP + tRNA(Gly) in the intracellular. glycine:tRNA(Gly) ligase (AMP-forming) (EC 6.1.1.14), encoded by Namu_1926 or MetaCyc_GHQL_1953_MONOMER.
- H(+) + diphosphate(3-) + AMP + L-seryl-tRNA(Ser) <-> ATP + L-serine + tRNA(Ser) in the intracellular. L-Serine:tRNA(Ser) ligase (AMP-forming) (EC 6.1.1.11), encoded by Namu_0231 or MetaCyc_GHQL_234_MONOMER.
- H(+) + diphosphate(3-) + AMP + Met-tRNA(Met) <-> ATP + L-methionine zwitterion + tRNA(Met) in the intracellular. L-Methionine:tRNAMet ligase (AMP-forming) (EC 6.1.1.10), encoded by Namu_4561 or MetaCyc_GHQL_4597_MONOMER.
- H(+) + diphosphate(3-) + AMP + L-valyl-tRNA(Val) <-> L-valine zwitterion + ATP + tRNA(Val) in the intracellular. L-Valine:tRNAVal ligase (AMP-forming) (EC 6.1.1.9), encoded by Namu_1495 or MetaCyc_GHQL_1514_MONOMER.
- H(+) + diphosphate(3-) + AMP + Ala-tRNA(Ala) <-> ATP + L-alanine zwitterion + tRNA(Ala) in the intracellular. L-Alanine:tRNA(Ala) ligase (AMP-forming) (EC 6.1.1.7), encoded by Namu_3297 or MetaCyc_GHQL_3326_MONOMER or MetaCyc_GHQL_5210_MONOMER.
- H(+) + ATP + L-lysinium(1+) + MNXM95609 <-> diphosphate(3-) + AMP + L-lysyl-tRNA(Lys) in the intracellular. L-Lysine:tRNALys ligase (AMP-forming) (EC 6.1.1.6), encoded by Namu_0855 or MetaCyc_GHQL_870_MONOMER.
- H(+) + diphosphate(3-) + AMP + Leu-tRNA(Leu) <-> L-leucine zwitterion + ATP + tRNA(Leu) in the intracellular. L-Leucine:tRNA(Leu) ligase (AMP-forming) (EC 6.1.1.4), encoded by Namu_5392 or MetaCyc_GHQL_5433_MONOMER.
- H(+) + diphosphate(3-) + AMP + L-threonyl-tRNA(Thr) <-> L-threonine zwitterion + ATP + tRNA(Thr) in the intracellular. L-Threonine:tRNA(Thr) ligase (AMP-forming) (EC 6.1.1.3), encoded by Namu_3442 or MetaCyc_GHQL_3471_MONOMER.
- H(+) + diphosphate(3-) + AMP + L-tryptophyl-tRNA(Trp) <-> ATP + tRNA(Trp) + L-tryptophan zwitterion in the intracellular. L-Tryptophan -tRNA(Trp) ligase (AMP-forming) (EC 6.1.1.2), encoded by Namu_1294 or Namu_1781 or MetaCyc_GHQL_1311_MONOMER or MetaCyc_GHQL_1804_MONOMER.
- H(+) + diphosphate(3-) + AMP + L-tyrosyl-tRNA(Tyr) <-> ATP + L-tyrosine zwitterion + tRNA(Tyr) in the intracellular. L-Tyrosine:tRNA(Tyr) ligase (AMP-forming) (EC 6.1.1.1), encoded by Namu_4122 or MetaCyc_GHQL_4156_MONOMER.
- H(+) + diphosphate(3-) + AMP + L-prolyl-tRNA(Pro) <-> L-proline + ATP + tRNA(Pro) in the intracellular. L-proline:tRNA(Pro) ligase (AMP-forming) (EC 6.1.1.15), encoded by Namu_2200 or MetaCyc_GHQL_2230_MONOMER.
- H(+) + ATP + tRNA(Gln) + L-glutamate <-> diphosphate(3-) + AMP + L-glutamyl-tRNA(Glu) in the intracellular. L-Glutamate:tRNA(Gln) ligase (AMP-forming) (EC 6.1.1.24), encoded by MetaCyc_GHQL_1492_MONOMER.
- (6S)-5,6,7,8-tetrahydrofolate + N-formylmethionyl-tRNA(fMet) <-> 10-formyltetrahydrofolate(2-) + Met-tRNA(Met) in the intracellular. 10-Formyltetrahydrofolate:L-methionyl-tRNA N-formyltransferase (EC 2.1.2.9), encoded by Namu_4156.

Genes: Namu_5281, MetaCyc_GHQL_5322_MONOMER, Namu_4156, Namu_0570, Namu_1475, MetaCyc_GHQL_1492_MONOMER, MetaCyc_GHQL_577_MONOMER, Namu_3793, MetaCyc_GHQL_3820_MONOMER, Namu_3356, MetaCyc_GHQL_3385_MONOMER, Namu_4136, Namu_4137, MetaCyc_GHQL_4170_MONOMER, MetaCyc_GHQL_4171_MONOMER, Namu_2092, MetaCyc_GHQL_2122_MONOMER, Namu_2573, Namu_4925, MetaCyc_GHQL_2603_MONOMER, MetaCyc_GHQL_2809_MONOMER, MetaCyc_GHQL_4964_MONOMER, Namu_1926, MetaCyc_GHQL_1953_MONOMER, Namu_3335, MetaCyc_GHQL_3364_MONOMER, Namu_0231, MetaCyc_GHQL_234_MONOMER, Namu_4561, MetaCyc_GHQL_4597_MONOMER, Namu_1495, MetaCyc_GHQL_1514_MONOMER, Namu_3297, MetaCyc_GHQL_3326_MONOMER, MetaCyc_GHQL_5210_MONOMER, Namu_0855, MetaCyc_GHQL_870_MONOMER, Namu_5392, MetaCyc_GHQL_5433_MONOMER, Namu_3442, MetaCyc_GHQL_3471_MONOMER, Namu_1294, Namu_1781, MetaCyc_GHQL_1311_MONOMER, MetaCyc_GHQL_1804_MONOMER, Namu_4122, MetaCyc_GHQL_4156_MONOMER, Namu_2200, MetaCyc_GHQL_2230_MONOMER, Namu_0017, Namu_1460, Namu_1461, Namu_1462, MetaCyc_GHQL_1477_MONOMER, MetaCyc_GHQL_1479_MONOMER

Subsystem: Aminoacyl-tRNA biosynthesis